Cardiolipin Biosynthesis CL(10:0/17:0/i-19:0/i-20:0) (SMP0178559)

Organism: Homo sapiens
Category: Metabolite Pathway / Metabolic

Description
Cardiolipin (CL) is an important component of the inner mitochondrial membrane where it constitutes about 20% of the total lipid composition. It is essential for the optimal function of numerous enzymes that are involved in mitochondrial energy metabolism (Wikipedia). Cardiolipin biosynthesis occurs mainly in the mitochondria, but there also exists an alternative synthesis route for CDP-diacylglycerol that takes place in the endoplasmic reticulum. This second route may supplement this pathway. All membrane-localized enzymes are coloured dark green in the image. First, dihydroxyacetone phosphate (or glycerone phosphate) from glycolysis is used by the cytosolic enzyme glycerol-3-phosphate dehydrogenase [NAD(+)] to synthesize sn-glycerol 3-phosphate. Second, the mitochondrial outer membrane enzyme glycerol-3-phosphate acyltransferase esterifies an acyl-group to the sn-1 position of sn-glycerol 3-phosphate to form 1-acyl-sn-glycerol 3-phosphate (lysophosphatidic acid or LPA). Third, the enzyme 1-acyl-sn-glycerol-3-phosphate acyltransferase converts LPA into phosphatidic acid (PA or 1,2-diacyl-sn-glycerol 3-phosphate) by esterifying an acyl-group to the sn-2 position of the glycerol backbone. PA is then transferred to the inner mitochondrial membrane to continue cardiolipin synthesis. Fourth, magnesium-dependent phosphatidate cytidylyltransferase catalyzes the conversion of PA into CDP-diacylglycerol. Fifth, CDP-diacylglycerol--glycerol-3-phosphate 3-phosphatidyltransferase synthesizes phosphatidylglycerophosphate (PGP). Sixth, phosphatidylglycerophosphatase and protein-tyrosine phosphatase dephosphorylates PGP to form phosphatidylglycerol (PG). Last, cardiolipin synthase catalyzes the synthesis of cardiolipin by transferring a phosphatidyl group from a second CDP-diacylglycerol to PG. It requires a divalent metal cation cofactor.

Proteins
Glycerol-3-phosphate dehydrogenase [NAD(+)], cytoplasmic (GPD1, P21695); 1-Acyl-sn-glycerol-3-phosphate acyltransferase epsilon (AGPAT5, Q9NUQ2); Phosphatidate cytidylyltransferase 2 (CDS2, O95674); CDP-diacylglycerol--glycerol-3-phosphate 3-phosphatidyltransferase, mitochondrial (PGS1, Q32NB8); Phosphatidylglycerophosphatase and protein-tyrosine phosphatase 1 (PTPMT1, Q8WUK0); Cardiolipin synthase (CRLS1, Q9UJA2)

Metabolites
CDP-DG(i-19:0/i-20:0); Cytidine monophosphate; Cytidine triphosphate; Decanoyl-CoA; Dihydroxyacetone phosphate; Glycerol 3-phosphate; Heptadecanoyl-CoA; LysoPA(10:0/0:0); NAD; NADH; PA(10:0/17:0); PG(16:0/16:0)

Reactions among these elements
1. Dihydroxyacetone phosphate + NADH => Glycerol 3-phosphate + NAD; enzyme: Glycerol-3-phosphate dehydrogenase [NAD(+)], cytoplasmic (GPD1)
2. Decanoyl-CoA + Glycerol 3-phosphate => Coenzyme A + LysoPA(10:0/0:0); enzyme: Glycerol-3-phosphate acyltransferase (GPAM), glycerol-3-phosphate acyltransferase
3. LysoPA(10:0/0:0) + Heptadecanoyl-CoA => Coenzyme A + PA(10:0/17:0); enzyme: 1-Acyl-sn-glycerol-3-phosphate acyltransferase epsilon

References
PMID 16678169, PMID 21173190, PMID 22409430, PMID 18238778, PMID 24549054, PMID 7772607, PMID 14702039, PMID 17974005